NceranaeBRL01 (maureencarey/paradigm): Reactions with no subsystem
Organism: an organism or community that the file does not name
13 reactions and 1 gene.

- Glutaredoxin (oxidized) + 2 Reduced glutathione => Glutaredoxin (reduced) + Oxidized glutathione in the cytoplasm. Glutaredoxin reductase (EC 1.8.4.2), encoded by NCER_101563-t26_1-p1.
- 0.1364 L-Alanyl-tRNA(Ala) [cytoplasm] + 0.1349 L-Arginyl-tRNA(Arg) [cytoplasm] + 0.6245 L-Asparaginyl-tRNA(Asn) [cytoplasm] + 0.2994 asptrna [cytosol] + 0.0674 L-Cysteinyl-tRNA(Cys) [cytoplasm] + 0.1 N Formylmethionyl tRNA [cytosol] + 0.1353 L-Glutaminyl-tRNA(Gln) [cytoplasm] + 0.3505 L-Glutamyl-tRNA(Glu) [cytoplasm] + 0.1827 Glycyl-tRNA(Gly) [cytoplasm] + 0.1063 L-Histidyl-tRNA(His) [cytoplasm] + 0.3566 L-Isoleucyl-tRNA(Ile) [cytoplasm] + 0.3405 L-Leucyl-tRNA(Leu) [cytoplasm] + 0.5124 L-Lysine-tRNA (Lys) [cytoplasm] + 0.1019 L-Methionyl-tRNA (Met) [cytoplasm] + 0.1823 L-Phenylalanyl-tRNA(Phe) [cytoplasm] + 0.1085 L-Prolyl-tRNA(Pro) [cytoplasm] + 0.3055 L-Seryl-tRNA(Ser) [cytoplasm] + 0.2045 L-Threonyl-tRNA(Thr) [cytoplasm] + 0.02095 L-Tryptophanyl-tRNA(Trp) [cytoplasm] + 0.1379 L-Tyrosyl-tRNA(Tyr) [cytoplasm] + 0.203 L-Valyl-tRNA(Val) [cytoplasm] => protein [cytosol]. protein aggregate reaction for biomass, no gene assigned.
- 1 2 Diacyl sn glycerol dihexadecanoyl n C160 => diacyl - phosphatidylglycerol (total) in the cytosol. dgl_prod5, no gene assigned.
- diacyl - phosphatidylglycerol (total) => lipid in the cytosol. lipid aggregate reaction for biomass, no gene assigned.
- 1 2 Diacyl sn glycerol didodecanoyl n C120 => diacyl - phosphatidylglycerol (total) in the cytosol. dgl_prod2, no gene assigned.
- 1 2 Diacyl sn glycerol dioctadec 11 enoyl n C181 => diacyl - phosphatidylglycerol (total) in the cytosol. dgl_prod8, no gene assigned.
- 1 2 Diacyl sn glycerol ditetradecanoyl n C140 => diacyl - phosphatidylglycerol (total) in the cytosol. dgl_prod3, no gene assigned.
- diacylglycerols (total) => diacyl - phosphatidylglycerol (total) in the cytosol. dgl_prod1, no gene assigned.
- 1 2 Diacyl sn glycerol dihexadec 9 enoyl n C161 => diacyl - phosphatidylglycerol (total) in the cytosol. dgl_prod6, no gene assigned.
- 1 2 Diacyl sn glycerol dioctadecanoyl n C180 => diacyl - phosphatidylglycerol (total) in the cytosol. dgl_prod7, no gene assigned.
- 1 2 Diacyl sn glycerol ditetradec 7 enoyl n C141 => diacyl - phosphatidylglycerol (total) in the cytosol. dgl_prod4, no gene assigned.
- L-Cysteine + H+ + Nicotinamide adenine dinucleotide phosphate - reduced => L-Alanine + Hydrogen sulfide + Nicotinamide adenine dinucleotide phosphate in the cytoplasm. Cysteine lyase (nadph), no gene assigned.
- 0.1364 L-Alanine [cytoplasm] + 0.1349 L-Arginine [cytoplasm] + 0.6245 L-Asparagine [cytoplasm] + 0.2994 L-Aspartate [cytoplasm] + 60.01 ATP [cytoplasm] + 0.0674 L-Cysteine [cytoplasm] + 0.1353 L-Glutamine [cytoplasm] + 0.3505 L-Glutamate [cytoplasm] + 0.1827 Glycine [cytoplasm] + 0.1063 L-Histidine [cytoplasm] + 0.3566 L-Isoleucine [cytoplasm] + 0.3405 L-Leucine [cytoplasm] + 0.5124 L-Lysine [cytoplasm] + 0.1019 L-Methionine [cytoplasm] + 0.1823 L-Phenylalanine [cytoplasm] + 0.1085 L-Proline [cytoplasm] + 0.3055 L-Serine [cytoplasm] + 0.2045 L-Threonine [cytoplasm] + 0.02095 L-Tryptophan [cytoplasm] + 0.1379 L-Tyrosine [cytoplasm] + 0.203 L-Valine [cytoplasm] => 59.81 ADP [cytoplasm] + biomass [cytosol] + 59.81 H+ [cytoplasm] + 59.806 Phosphate [cytoplasm]. generic_biomass, no gene assigned.